AGORA2 Streptococcus agalactiae GB00909: Folate metabolism
Organism: Streptococcus agalactiae GB00909
28 reactions and 27 genes.

reaction | equation | compartment | EC | gene rule | PMID
4-amino-4-deoxychorismate synthase | chorismate + L-glutamine => 4-amino-4-deoxychorismate + L-glutamate | cytosol | 2.6.1.85 | 1154946.3.1211_22.peg or 1154946.3.782_21.peg | -
4-aminobenzoate synthase | 4-amino-4-deoxychorismate => 4-Aminobenzoate + H+ + Pyruvate | cytosol | 4.1.3.38 | 1154946.3.1211_22.peg | -
dihydropteroate synthase | 2-Amino-4-hydroxy-6-hydroxymethyl-7,8-dihydropteridine + 4-Aminobenzoate => Dihydropteroate + H2O | cytosol | 2.5.1.15 | (SAG0355_RS111570 or folP) or aroA | -
dihydrofolate synthase | ATP + Dihydropteroate + L-glutamate => ADP + 7,8-Dihydrofolate + H+ + phosphate | cytosol | 6.3.2.12 | 1154946.3.1880_11_19.peg | -
dihydrofolate reductase | 7,8-Dihydrofolate + NADP+ <=> Folate + NADPH | cytosol | 1.5.1.3 | WP_000358401.1 or QOR44_RS06445 or SAG0355_RS120245 | -
Dihydrofolate Reductase | 7,8-Dihydrofolate + H+ + NADPH <=> NADP+ + 5,6,7,8-Tetrahydrofolate | cytosol | 1.5.1.3 | 1154946.3.105_12.peg | -
5-Formyltetrahydrofolate:L-glutamate N-formiminotransferase | 5-formyltetrahydrofolate(2-) + L-glutamate <=> H+ + N-Formyl-L-glutamate + 5,6,7,8-Tetrahydrofolate | cytosol | - | SAG0355_RS115415 or fmt | -
TetrahydrofolateL-glutamate gamma-ligase (ADP-forming) | ATP + L-glutamate + 5,6,7,8-Tetrahydrofolate => ADP + H+ + phosphate + Tetrahydrofolyl-[Glu](2) | cytosol | 6.3.2.17 | 1154946.3.1880_11_19.peg | -
Formate-Tetrahydrofolate Ligase | ATP + Formate + 5,6,7,8-Tetrahydrofolate => 10-Formyltetrahydrofolate + ADP + phosphate | cytosol | 6.3.2.17 | WP_000845309.1 or SAG0355_RS111290 | -
Folylpolyglutamate Synthetase (10Fthf) | 10-Formyltetrahydrofolate + ATP + 4 L-glutamate => 10-formyltetrahydrofolate-[Glu](5) + ADP + 3 H2O + H+ + phosphate | cytosol | 6.3.2.17 | SAG0355_RS111580 and (WP_000222113.1 or SAG0355_RS111580) | -
Methenyltetrahydrofolate Cyclohydrolase | H2O + 5,10-Methenyltetrahydrofolate <=> 10-Formyltetrahydrofolate + H+ | cytosol | 3.5.4.9 | (SAG0355_RS111290 or WP_000845309.1) or (SAG0355_RS116890 and SAG0355_RS116890) | -
Glutamate formiminotransferase (EC 2.1.2.5) @ Glutamate formyltransferase | 5-Formiminotetrahydrofolate + L-glutamate <=> N-Formimidoyl-L-glutamate + H+ + 5,6,7,8-Tetrahydrofolate | cytosol | 2.1.2.5 | SAG0355_RS115415 or fmt | -
Glycine Cleavage System | Glycine + NAD+ + 5,6,7,8-Tetrahydrofolate => CO2 + 5,10-Methylenetetrahydrofolate + NADH + Ammonium | cytosol | 2.1.2.10 | WP_000685111.1 or SAG0355_RS116315 | -
methylenetetrahydrofolate reductase NADPH2 | 5-Methyltetrahydrofolate + NADP+ <=> 2 H+ + 5,10-Methylenetetrahydrofolate + NADPH | cytosol | 1.5.1.20 | SAG0355_RS118335 | -
Methylenetetrahydrofolate Dehydrogenase (NADP) | 5,10-Methylenetetrahydrofolate + NADP+ <=> 5,10-Methenyltetrahydrofolate + NADPH | cytosol | 1.5.1.5 | SAG0355_RS116890 and SAG0355_RS116890 | -
aminomethyltransferase | 5-formyltetrahydrofolate(2-) + H+ <=> H2O + 5,10-Methenyltetrahydrofolate | cytosol | - | SAG0355_RS116315 or WP_000685111.1 | -
rxn03005 | N2-Formyl-N1-(5-phospho-D-ribosyl)glycinamide + 2 H+ + 5,6,7,8-Tetrahydrofolate <=> N1-(5-Phospho-D-ribosyl)glycinamide + H2O + 5,10-Methenyltetrahydrofolate | cytosol | - | SAG0355_RS116315 or WP_000685111.1 | -
dihydropteroate synthase | 2-Amino-4-hydroxy-6-hydroxymethyl-7,8-dihydropteridine diphosphate + 4-Aminobenzoate => Dihydropteroate + Diphosphate | cytosol | 2.5.1.15 | 1154946.3.1882.peg | -
Meso-diaminopimelate D-dehydrogenase | meso-2,6-Diaminoheptanedioate + H2O + NADP+ <=> H+ + L-2-Amino-6-oxopimelate + NADPH + Ammonium | cytosol | 1.4.1.16 | WP_000200435.1 | -
Dihydroneopterin triphosphate pyrophosphatase | 7,8-dihydroneopterin 3-triphosphate(4-) + H2O => Dihydroneopterin monophosphate + H+ + Diphosphate | cytosol | 3.6.1.- | - | -
Dihydroneopterin monophosphate dephosphorylase | Dihydroneopterin monophosphate + H2O => Dihydroneopterin + phosphate | cytosol | 3.6.1.- | - | -
dihydroneopterin aldolase | Dihydroneopterin => 2-Amino-4-hydroxy-6-hydroxymethyl-7,8-dihydropteridine + glycolaldehyde | cytosol | 4.1.2.25 | 1154946.3.1883_7.peg | -
2-amino-4-hydroxy-6-hydroxymethyldihydropteridine diphosphokinase | 2-Amino-4-hydroxy-6-hydroxymethyl-7,8-dihydropteridine + ATP => 2-Amino-4-hydroxy-6-hydroxymethyl-7,8-dihydropteridine diphosphate + AMP + H+ | cytosol | 2.7.6.3 | 1154946.3.1884.peg | -
5-Formethyltetrahydrofolate Cyclo-Ligase | 5-formyltetrahydrofolate(2-) + ATP => ADP + 5,10-Methenyltetrahydrofolate + phosphate | cytosol | 6.3.3.2 | SAG0355_RS112315 or WP_000412413.1 | -
GTP 7, 8-8, 9-Dihydrolase | GTP + H2O => Formamidopyrimidine nucleoside triphosphate | cytosol | 3.5.4.16 | SAG0355_RS111575 | -
Formamidopyrimidine Nucleoside Triphosphate 7, 8-8, 9-Dihydrolase | Formamidopyrimidine nucleoside triphosphate + H2O => 2,5-Diaminopyrimidine nucleoside triphosphate + Formate + H+ | cytosol | 3.5.4.16 | SAG0355_RS111575 | -
GTP 7, 8-8, 9-Dihydrolase | 2,5-Diaminopyrimidine nucleoside triphosphate => 2,5-Diamino-6-(5-triphosphoryl-3,4-trihydroxy-2-oxopentyl)- amino-4-oxopyrimidine | cytosol | 3.5.4.16 | SAG0355_RS111575 | -
2-Amino-4-Hydroxy-6- (Erythro-1, 2, 3-Trihydroxypropyl) Dihydropteridine Triphosphate 7, 8-8, 9-Dihydrolase | 7,8-dihydroneopterin 3-triphosphate(4-) + H2O => 2,5-Diamino-6-(5-triphosphoryl-3,4-trihydroxy-2-oxopentyl)- amino-4-oxopyrimidine | cytosol | 3.5.4.16 | SAG0355_RS111575 | -